One subsystem of EMBL GEMs Arcobacter faecis AF1078, a genome-scale metabolic model of Arcobacter faecis AF1078: 3 reactions and 2 genes.
The model file names no subsystems; reactions are grouped by the subsystem or pathway that their identifiers have in BiGG, VMH, KEGG or MetaCyc, so a group may be only a fragment of its pathway.

reaction | equation | compartment | EC | gene rule | PMID
FMN reductase  NADPH dependent | FMN + H+ + NADPH => NADP+ + Flavin mononucleotide reduced | cytosol | - | - | -
Menaquinol oxidase  71 protons | 2 H+ [cytosol] + 0.5 O2 [cytosol] + Menaquinol 7 [cytosol] => H2O [cytosol] + 2 H+ [extracellular space] + Menaquinone 7 [cytosol] | several | - | - | -
NADH dehydrogenase  Menaquinone 7  no proton | H+ + NADH + Menaquinone 7 => NAD+ + Menaquinol 7 | cytosol | - | WP_026804971.1 or WP_026806750.1 | -

Genes: WP_026804971.1, WP_026806750.1

Subsystem: Membrane bioenergetics